Luo2022 - iLJ1162-genome-scale metabolic network Shewanella oneidensis MR-1 (matthew169169/aivc): Reactions with no subsystem (part 5 of 9)
Organism: Shewanella oneidensis MR-1
2286 reactions and 1150 genes.

656. 3',5'-Cyclic-nucleotide 5'-nucleotidohydrolase (rxn02334_c0), EC 3.1.4.17
   H2O + 3',5'-Cyclic nucleotide => H+ + Nucleoside 5'-phosphate  (cytosol)
   Genes: G_SO_3901

657. cyclic 2,3-diphosphoglycerate synthase (rxn02362_c0), EC 4.6.1.-
   ATP + H+ + DPG => ADP + Phosphate + cDPG  (cytosol)
   Genes: G_SO_3437

658. 3-Hydroxy-2-methylpropanoyl-CoA hydrolase (rxn02406_c0), EC 3.1.2.4
   H2O + 3-Hydroxyisobutyryl-CoA => CoA + H+ + 3-Hydroxyisobutyrate  (cytosol)
   Genes: G_SO_1681

659. 3-Hydroxy-2-methylpropanoate:NAD+ oxidoreductase (rxn01480_c0_EXP_1), EC 1.1.1.31
   NAD + 3-Hydroxyisobutyrate => NADH + H+ + 3-Oxo-2-methylpropanoate  (cytosol)
   Genes: G_SO_1682

660. 2-Methyl-3-oxopropanoate:NAD+ oxidoreductase (CoA-propanoylating) (rxn00671_c0_EXP_1), EC 1.2.1.27
   NAD + CoA + 3-Oxo-2-methylpropanoate => NADH + CO2 + Propionyl-CoA  (cytosol)
   Genes: G_SO_1678

661. 2-Methyl-3-oxopropanoate:NAD+ oxidoreductase (CoA-propanoylating) (rxn00671_c0_EXP_2), EC 1.2.1.27
   NAD + CoA + 3-Oxo-2-methylpropanoate => NADH + CO2 + Propionyl-CoA  (cytosol)
   Genes: 211586.77.peg.3319

662. 2-Methyl-3-oxopropanoate:NAD+ oxidoreductase (CoA-propanoylating) (rxn00671_c0_EXP_3), EC 1.2.1.27
   NAD + CoA + 3-Oxo-2-methylpropanoate => NADH + CO2 + Propionyl-CoA  (cytosol)
   Genes: 211586.77.peg.3317

663. 3_Hydroxy_2_methylpropanoate_NAD_plus__oxidoreductase_c0 (reversible) (rxn01480_c0_REV_EXP_1), EC 1.1.1.31
   NADH + H+ + 3-Oxo-2-methylpropanoate => NAD + 3-Hydroxyisobutyrate  (cytosol)
   Genes: G_SO_1682

664. 3-Hydroxy-2-methylpropanoate:NAD+ oxidoreductase (rxn01480_c0_EXP_2), EC 1.1.1.31
   NAD + 3-Hydroxyisobutyrate => NADH + H+ + 3-Oxo-2-methylpropanoate  (cytosol)
   Genes: G_SO_0021

665. 3_Hydroxy_2_methylpropanoate_NAD_plus__oxidoreductase_c0 (reversible) (rxn01480_c0_REV_EXP_2), EC 1.1.1.31
   NADH + H+ + 3-Oxo-2-methylpropanoate => NAD + 3-Hydroxyisobutyrate  (cytosol)
   Genes: G_SO_0021

666. 3-Hydroxy-2-methylpropanoate:NAD+ oxidoreductase (rxn01480_c0_EXP_3), EC 1.1.1.31
   NAD + 3-Hydroxyisobutyrate => NADH + H+ + 3-Oxo-2-methylpropanoate  (cytosol)
   Genes: G_SO_3088

667. 3_Hydroxy_2_methylpropanoate_NAD_plus__oxidoreductase_c0 (reversible) (rxn01480_c0_REV_EXP_3), EC 1.1.1.31
   NADH + H+ + 3-Oxo-2-methylpropanoate => NAD + 3-Hydroxyisobutyrate  (cytosol)
   Genes: G_SO_3088

668. O3-Acetyl-L-serine acetate-lyase (adding 3,4-dihydroxypyridin-1-yl) (rxn02862_c0), EC 2.5.1.52
   O-Acetyl-L-serine + 3,4-Dihydroxypyridine => Acetate + 2 H+ + 3-(3,4-Dihydroxypyridin-1-yl)-L-alanine  (cytosol)
   Genes: G_SO_3261

669. O-Succinylbenzoyl-CoA 1,4-dihydroxy-2-naphthoate-lyase (rxn02898_c0_EXP_1), EC 4.1.3.36
   Succinylbenzoyl-CoA => CoA + 1-4-Dihydroxy-2-naphthoate  (cytosol)
   Genes: G_SO_4739

670. O-Succinylbenzoyl-CoA 1,4-dihydroxy-2-naphthoate-lyase (rxn02898_c0_EXP_2), EC 4.1.3.36
   Succinylbenzoyl-CoA => CoA + 1-4-Dihydroxy-2-naphthoate  (cytosol)
   Genes: G_SO_1893

671. S-Methyl-3-phospho-1-thio-D-glycerate phosphohydrolase (rxn03002_c0), EC 3.1.3.14
   H2O + S-Methyl-3-phospho-1-thio-D-glycerate => Phosphate + S-Methyl-1-thio-D-glycerate  (cytosol)
   Genes: G_SO_0293

672. Glycodeoxycholate amidohydrolase (rxn03094_c0), EC 3.5.1.24
   H2O + Glycodeoxycholate => Glycine + Deoxycholate  (cytosol)
   Genes: G_SO_0600

673. Taurodeoxycholate amidohydrolase (rxn03095_c0), EC 3.5.1.24
   H2O + Taurodeoxycholate => Taurine + Deoxycholate  (cytosol)
   Genes: G_SO_0600

674. Acyl-CoA:isopenicillin N N-acyltransferase (rxn03325_c0), EC 2.3.1.164
   H2O + Phenylacetyl-CoA + Isopenicillin N => CoA + H+ + L-2-Aminoadipate + Penicillin G  (cytosol)

675. Penicillin amidohydrolase (rxn02871_c0), EC 3.5.1.11
   H2O + H+ + Penicillin G => PACT + 6-Aminopenicillanate  (cytosol)

676. aryl-ester hydrolase (rxn00924_c0), EC 3.1.1.2
   H2O + PACT => Acetate + H+ + Phenol  (cytosol)
   Genes: G_SO_2928

677. (reversible) (rxn10063_c0_REV), EC 3.5.1.11
   Formate + 6-Aminopenicillanate => H2O + H+ + Penam  (cytosol)

678. penicillin acylase (rxn10063_c0), EC 3.5.1.11
   H2O + H+ + Penam => Formate + 6-Aminopenicillanate  (cytosol)

679. R04318_c0 (reversible) (rxn11599_c0_REV_EXP_1), EC 3.5.2.6
   H2O + Penicillin G => Benzylpenicilloic acid  (cytosol)
   Genes: G_SO_0914

680. rxn11599 (rxn11599_c0_EXP_1), EC 3.5.2.6
   Benzylpenicilloic acid => H2O + Penicillin G  (cytosol)
   Genes: G_SO_0914

681. R04318_c0 (reversible) (rxn11599_c0_REV_EXP_2), EC 3.5.2.6
   H2O + Penicillin G => Benzylpenicilloic acid  (cytosol)
   Genes: G_SO_0837

682. rxn11599 (rxn11599_c0_EXP_2), EC 3.5.2.6
   Benzylpenicilloic acid => H2O + Penicillin G  (cytosol)
   Genes: G_SO_0837

683. R04318_c0 (reversible) (rxn11599_c0_REV_EXP_3), EC 3.5.2.6
   H2O + Penicillin G => Benzylpenicilloic acid  (cytosol)
   Genes: G_SO_2388

684. rxn11599 (rxn11599_c0_EXP_3), EC 3.5.2.6
   Benzylpenicilloic acid => H2O + Penicillin G  (cytosol)
   Genes: G_SO_2388

685. Se-Adenosylselenohomocysteine hydrolase (rxn03378_c0_EXP_1), EC 3.3.1.1
   H2O + Se-Adenosylselenohomocysteine => Adenosine + Selenohomocysteine  (cytosol)
   Genes: G_SO_0762

686. (reversible) (rxn46602_c0_REV)
   Phosphate + Adenosine => H2O + AMP 2'-phosphate  (cytosol)

687. Se-Adenosylselenohomocysteine hydrolase (rxn03378_c0_EXP_2), EC 3.3.1.1
   H2O + Se-Adenosylselenohomocysteine => Adenosine + Selenohomocysteine  (cytosol)
   Genes: G_SO_4590

688. Undecaprenyl-diphospho-N-acetylmuramoyl-(N-acetylglucosamine)- (rxn03406_c0), EC 6.3.1.2
   ATP + NH3 + Undecaprenyl-diphospho-N-acetylmuramoyl-(N-acetylglucosamine)-L-alanyl-D-glutamyl-L-lysyl-D-alanyl-D-alanine => ADP + Phosphate + H+ + Undecaprenyl-diphospho-N-acetylmuramoyl-(N-acetylglucosamine)-L-alanyl-D-glutaminyl-L-lysyl-D-alanyl-D-alanine  (cytosol)
   Genes: G_SO_4410

689. Biuret amidohydrolase (rxn03848_c0_EXP_1), EC 3.5.1.84
   H2O + H+ + Biuret => CO2 + NH3 + Urea  (cytosol)
   Genes: G_SO_2530

690. Biuret amidohydrolase (rxn03848_c0_EXP_2), EC 3.5.1.84
   H2O + H+ + Biuret => CO2 + NH3 + Urea  (cytosol)
   Genes: G_SO_0032

691. Biuret amidohydrolase (rxn03848_c0_EXP_3), EC 3.5.1.84
   H2O + H+ + Biuret => CO2 + NH3 + Urea  (cytosol)
   Genes: G_SO_1062

692. PPTT (rxn03892_c0_EXP_1), EC 2.5.1.-
   Isopentenyldiphosphate + pendp => PPi + H+ + all-trans-Hexaprenyl diphosphate  (cytosol)
   Genes: G_SO_3653

693. trans-hexaprenyltranstransferase (rxn03891_c0_EXP_1), EC 2.5.1.-
   Isopentenyldiphosphate + all-trans-Hexaprenyl diphosphate => PPi + H+ + all-trans-Heptaprenyl diphosphate  (cytosol)
   Genes: G_SO_1526

694. rxn12008 (rxn12008_c0_EXP_1), EC 2.5.1.-
   Isopentenyldiphosphate + all-trans-Heptaprenyl diphosphate => PPi + H+ + Farnesylfarnesylgeraniol  (cytosol)
   Genes: G_SO_3653

695. rxn12008 (rxn12008_c0_EXP_2), EC 2.5.1.-
   Isopentenyldiphosphate + all-trans-Heptaprenyl diphosphate => PPi + H+ + Farnesylfarnesylgeraniol  (cytosol)
   Genes: G_SO_1526

696. rxn12008 (rxn12008_c0_EXP_3), EC 2.5.1.-
   Isopentenyldiphosphate + all-trans-Heptaprenyl diphosphate => PPi + H+ + Farnesylfarnesylgeraniol  (cytosol)
   Genes: G_SO_2436

697. trans-hexaprenyltranstransferase (rxn03891_c0_EXP_2), EC 2.5.1.-
   Isopentenyldiphosphate + all-trans-Hexaprenyl diphosphate => PPi + H+ + all-trans-Heptaprenyl diphosphate  (cytosol)
   Genes: G_SO_3653

698. trans-hexaprenyltranstransferase (rxn03891_c0_EXP_3), EC 2.5.1.-
   Isopentenyldiphosphate + all-trans-Hexaprenyl diphosphate => PPi + H+ + all-trans-Heptaprenyl diphosphate  (cytosol)
   Genes: G_SO_2436

699. PPTT (rxn03892_c0_EXP_2), EC 2.5.1.-
   Isopentenyldiphosphate + pendp => PPi + H+ + all-trans-Hexaprenyl diphosphate  (cytosol)
   Genes: G_SO_1526

700. PPTT (rxn03892_c0_EXP_3), EC 2.5.1.-
   Isopentenyldiphosphate + pendp => PPi + H+ + all-trans-Hexaprenyl diphosphate  (cytosol)
   Genes: G_SO_2436

701. reduced-riboflavin:NADP+ oxidoreductase (rxn03976_c0_EXP_1), EC 1.5.1.41
   NADPH + 2 H+ + Riboflavin => NADP + Reduced riboflavin  (cytosol)
   Genes: G_SO_1792

702. reduced-riboflavin:NADP+ oxidoreductase (rxn03976_c0_EXP_2), EC 1.5.1.41
   NADPH + 2 H+ + Riboflavin => NADP + Reduced riboflavin  (cytosol)
   Genes: G_SO_0504

703. reduced-riboflavin:NADP+ oxidoreductase (rxn03976_c0_EXP_3), EC 1.5.1.41
   NADPH + 2 H+ + Riboflavin => NADP + Reduced riboflavin  (cytosol)
   Genes: G_SO_3392

704. rxn04132 (rxn04132_c0)
   H2O + 5-Hydroxyisourate => CO2 + (R)-Allantoin  (cytosol)
   Genes: unknown gene

705. rxn04133 (rxn04133_c0)
   H2O + 5-Hydroxyisourate => CO2 + Allantoin  (cytosol)
   Genes: unknown gene

706. hydroxylamine:acceptor oxidoreductase (rxn04959_c0), EC 1.7.99.8, 3.-.-.-
   H2O + H+ + Hydrazine => NH3 + Hydroxylamine  (cytosol)
   Genes: G_SO_1213

707. FACOAL150(anteiso) (rxn05248_c0_EXP_1), EC 6.2.1.3
   ATP + CoA + fa4 => PPi + AMP + fa4coa  (cytosol)
   Genes: G_SO_3664

708. FACOAL150(anteiso) (rxn05248_c0_EXP_2), EC 6.2.1.3
   ATP + CoA + fa4 => PPi + AMP + fa4coa  (cytosol)
   Genes: 211586.77.peg.4609

709. FACOAL150(anteiso) (rxn05248_c0_EXP_3), EC 6.2.1.3
   ATP + CoA + fa4 => PPi + AMP + fa4coa  (cytosol)
   Genes: G_SO_0075

710. FACOAL150(anteiso) (rxn05248_c0_EXP_4), EC 6.2.1.3
   ATP + CoA + fa4 => PPi + AMP + fa4coa  (cytosol)
   Genes: G_SO_2581

711. FACOAL150(anteiso) (rxn05248_c0_EXP_5), EC 6.2.1.3
   ATP + CoA + fa4 => PPi + AMP + fa4coa  (cytosol)
   Genes: G_SO_1971

712. FACOAL150(anteiso) (rxn05248_c0_EXP_6), EC 6.2.1.3
   ATP + CoA + fa4 => PPi + AMP + fa4coa  (cytosol)
   Genes: G_SO_0355

713. FACOAL170(anteiso) (rxn05251_c0_EXP_1), EC 6.2.1.3
   ATP + CoA + fa12 => PPi + AMP + fa12coa  (cytosol)
   Genes: 211586.77.peg.4609

714. FACOAL170(anteiso) (rxn05251_c0_EXP_2), EC 6.2.1.3
   ATP + CoA + fa12 => PPi + AMP + fa12coa  (cytosol)
   Genes: G_SO_3664

715. FACOAL170(anteiso) (rxn05251_c0_EXP_3), EC 6.2.1.3
   ATP + CoA + fa12 => PPi + AMP + fa12coa  (cytosol)
   Genes: G_SO_0075

716. FACOAL170(anteiso) (rxn05251_c0_EXP_4), EC 6.2.1.3
   ATP + CoA + fa12 => PPi + AMP + fa12coa  (cytosol)
   Genes: G_SO_2581

717. FACOAL170(anteiso) (rxn05251_c0_EXP_5), EC 6.2.1.3
   ATP + CoA + fa12 => PPi + AMP + fa12coa  (cytosol)
   Genes: G_SO_1971

718. FACOAL170(anteiso) (rxn05251_c0_EXP_6), EC 6.2.1.3
   ATP + CoA + fa12 => PPi + AMP + fa12coa  (cytosol)
   Genes: G_SO_0355

719. 2C methyl D erythritol 2 4 cyclodiphosphate dehydratase (rxn05293_c0)
   NADH + H+ + 2-C-methyl-D-erythritol2-4-cyclodiphosphate => H2O + NAD + 1-Hydroxy-2-methyl-2-butenyl 4-diphosphate  (cytosol)
   Genes: G_SO_3312

720. acyl-CoA dehydrogenase (hexadecanoyl-CoA) (rxn05732_c0)
   NADH + H+ + (2E)-Hexadecenoyl-CoA => NAD + Palmitoyl-CoA  (cytosol)
   Genes: G_SO_2536

721. aldehyde dehydrogenase (aminoacetaldehyde, NAD) (rxn05735_c0_EXP_1)
   H2O + NAD + Aminoacetaldehyde => NADH + Glycine + 2 H+  (cytosol)
   Genes: G_SO_4480

722. aldehyde dehydrogenase (aminoacetaldehyde, NAD) (rxn05735_c0_EXP_2)
   H2O + NAD + Aminoacetaldehyde => NADH + Glycine + 2 H+  (cytosol)
   Genes: G_SO_3683

723. alpha amino acid NAD plus oxidoreductase deaminating (rxn05778_c0), EC 1.4.1.1, 1.4.1.10, 1.4.1.12
   H2O + NAD + alpha-Amino acid => NADH + NH3 + H+ + 2-Oxo acid  (cytosol)
   Genes: G_SO_2638

724. alpha amino acid NADP plus oxidoreductase deaminating (rxn05779_c0), EC 1.4.1.1, 1.4.1.10, 1.4.1.12
   H2O + NADP + alpha-Amino acid => NADPH + NH3 + H+ + 2-Oxo acid  (cytosol)
   Genes: G_SO_2638

725. Acyl-CoA hydrolase (rxn05824_c0), EC 3.1.2.18, 3.1.2.19, 3.1.2.20
   H2O + Acyl-CoA => CoA + Carboxylic acid + H+  (cytosol)
   Genes: G_SO_1912

726. L-amino-aicd:NAD+ oxidoreductase (deaminating) (rxn05948_c0), EC 1.4.1.5
   H2O + NAD + L-Amino acid => NADH + NH3 + H+ + 2-Oxo acid  (cytosol)
   Genes: G_SO_2638

727. Acyl-CoA:2-acylglycerol O-acyltransferase (rxn05989_c0), EC 2.3.1.22
   2-Glyceride + Acyl-CoA => CoA + 1,2-Diacyl-sn-glycerol  (cytosol)

728. ATP:protein-L-histidine N(pi)-phosphotransferase (rxn06197_c0), EC 2.7.13.1
   ATP + Protein histidine => ADP + H+ + Protein N-pros-phosphohistidine  (cytosol)
   Genes: G_SO_2915

729. [Acetyl-CoA carboxylase] phosphate phosphohydrolase (rxn06356_c0), EC 3.1.3.44
   H2O + [Acetyl-CoA carboxylase] phosphate => Phosphate + [Acetyl-CoA carboxylase]  (cytosol)
   Genes: G_SO_3480

730. DNA-6-O-methylguanine:protein-L-cysteine S-methyltransferase (rxn06647_c0_EXP_1), EC 2.1.1.63
   Protein L-cysteine + DNA containing 6-O-methylguanine => Protein S-methyl-L-cysteine + DNA containing guanine  (cytosol)
   Genes: G_SO_0582

731. DNA-6-O-methylguanine:protein-L-cysteine S-methyltransferase (rxn06647_c0_EXP_2), EC 2.1.1.63
   Protein L-cysteine + DNA containing 6-O-methylguanine => Protein S-methyl-L-cysteine + DNA containing guanine  (cytosol)
   Genes: G_SO_3126

732. DNA-6-O-methylguanine:protein-L-cysteine S-methyltransferase (rxn06647_c0_EXP_3), EC 2.1.1.63
   Protein L-cysteine + DNA containing 6-O-methylguanine => Protein S-methyl-L-cysteine + DNA containing guanine  (cytosol)
   Genes: G_SO_2532

733. rxn07056 (rxn07056_c0), EC 3.5.1.1, 3.5.1.12, 3.5.1.19
   H2O + Amide => NH3 + Carboxylic acid  (cytosol)
   Genes: G_SO_0888

734. arsenate reductase (rxn08171_c0_EXP_1), EC 1.20.4.1
   2 GSH + H+ + Arsenate => H2O + Oxidized glutathione + Arsenite  (cytosol)
   Genes: G_SO_2871

735. arsenate reductase (rxn08171_c0_EXP_2), EC 1.20.4.1
   2 GSH + H+ + Arsenate => H2O + Oxidized glutathione + Arsenite  (cytosol)
   Genes: G_SO_0533

736. arsenate reductase (rxn08171_c0_EXP_3), EC 1.20.4.1
   2 GSH + H+ + Arsenate => H2O + Oxidized glutathione + Arsenite  (cytosol)
   Genes: G_SO_2745

737. Biotin synthase (rxn08180_c0_EXP_1), EC 2.8.1.6
   S-Adenosyl-L-methionine + S + Dethiobiotin => L-Methionine + H+ + BIOT + 5'-Deoxyadenosine  (cytosol)
   Genes: G_SO_2740

738. Biotin synthase (rxn08180_c0_EXP_2), EC 2.8.1.6
   S-Adenosyl-L-methionine + S + Dethiobiotin => L-Methionine + H+ + BIOT + 5'-Deoxyadenosine  (cytosol)
   Genes: G_SO_3925

739. reduced riboflavin NAD plus oxidoreductase (rxn08521_c0_EXP_1), EC 1.5.1.41
   NADH + 2 H+ + Riboflavin => NAD + Reduced riboflavin  (cytosol)
   Genes: G_SO_1792

740. reduced riboflavin NAD plus oxidoreductase (rxn08521_c0_EXP_2), EC 1.5.1.41
   NADH + 2 H+ + Riboflavin => NAD + Reduced riboflavin  (cytosol)
   Genes: G_SO_0504

741. reduced riboflavin NAD plus oxidoreductase (rxn08521_c0_EXP_3), EC 1.5.1.41
   NADH + 2 H+ + Riboflavin => NAD + Reduced riboflavin  (cytosol)
   Genes: G_SO_3392

742. Glycolate oxidase (rxn08655_c0)
   Glycolate + Ubiquinone-8 => Glyoxalate + Ubiquinol-8  (cytosol)
   Genes: unknown genes and G_SO_2643

743. aldehyde dehydrogenase (glyoxylate, NAD) (rxn05734_c0_EXP_1)
   H2O + NAD + Glyoxalate => NADH + 2 H+ + Oxalate  (cytosol)
   Genes: G_SO_3683

744. aldehyde dehydrogenase (glyoxylate, NAD) (rxn05734_c0_EXP_2)
   H2O + NAD + Glyoxalate => NADH + 2 H+ + Oxalate  (cytosol)
   Genes: G_SO_4480

745. Glycolate oxidase (rxn08657_c0)
   Glycolate + 2-Demethylmenaquinone 8 => Glyoxalate + 2-Demethylmenaquinol 8  (cytosol)
   Genes: G_SO_2643 and unknown genes

746. LPS heptose kinase I (LPS core synthesis) (rxn08708_c0)
   ATP + heptosyl-heptosyl-kdo2-lipidA => ADP + H+ + phospho-heptosyl-heptosyl-kdo2-lipidA  (cytosol)
   Genes: unknown gene

747. heptosyltransferase III (LPS core synthesis) (rxn08712_c0)
   ADP-L-glycero-D-manno-heptose + phospho-heptosyl-heptosyl-kdo2-lipidA => ADP + heptosyl-phospho-heptosyl-heptosyl-kdo2-lipidA  (cytosol)
   Genes: unknown gene

748. LPS heptose kinase II (LPS core synthesis) (rxn08709_c0)
   ATP + heptosyl-phospho-heptosyl-heptosyl-kdo2-lipidA => ADP + H+ + phospho-heptosyl-phospho-heptosyl-heptosyl-kdo2-lipidA  (cytosol)
   Genes: unknown gene

749. 3-deoxy-D-manno-octulosonic acid transferase III (LPS core biosynthesis) (rxn08954_c0)
   CMP-KDO + phospho-heptosyl-phospho-heptosyl-heptosyl-kdo2-lipidA => CMP + H+ + kdo-phospho-heptosyl-phospho-heptosyl-heptosyl-kdo2-lipidA  (cytosol)
   Genes: unknown gene

750. rhamnosyltransferase I (LPS core biosynthesis) (rxn09225_c0)
   4 H+ + dTDP-rhamnose + kdo-phospho-heptosyl-phospho-heptosyl-heptosyl-kdo2-lipidA => dTDP + inner core oligosaccharide lipid A  (cytosol)
   Genes: unknown gene

751. glucosyltransferase I (LPS core synthesis) (rxn08618_c0)
   UDP-glucose + inner core oligosaccharide lipid A => UDP + 4 H+ + glucosyl-inner core oligosaccharide lipid A  (cytosol)
   Genes: unknown gene

752. galactosyltransferase I (LPS core synthesis) (rxn08583_c0)
   UDP-glucose + glucosyl-inner core oligosaccharide lipid A => UDP + galactosyl-glucosyl-inner core oligosaccharide lipid A  (cytosol)
   Genes: unknown gene

753. glucosyltransferase II (LPS core synthesis) (rxn08619_c0)
   UDP-glucose + galactosyl-glucosyl-inner core oligosaccharide lipid A => UDP + glucosyl-galactosyl-glucosyl-inner core oligosaccharide lipid A  (cytosol)
   Genes: unknown gene

754. glucosyltransferase III (LPS core synthesis) (rxn08620_c0)
   UDP-glucose + glucosyl-galactosyl-glucosyl-inner core oligosaccharide lipid A => UDP + glucosyl-glucosyl-galactosyl-glucosyl-inner core oligosaccharide lipid A  (cytosol)
   Genes: unknown gene

755. heptosyltransferase IV (LPS core synthesis) (rxn08713_c0), EC 2.4.1.56
   ADP-L-glycero-D-manno-heptose + glucosyl-glucosyl-galactosyl-glucosyl-inner core oligosaccharide lipid A => ADP + core oligosaccharide lipid A  (cytosol)
   Genes: unknown gene

756. lactate oxidation (rxn08792_c0), EC 1.1.2.3
   L-Lactate + Ubiquinone-8 => Pyruvate + Ubiquinol-8  (cytosol)
   Genes: G_SO_1518 and G_SO_1519 and G_SO_1520

757. quinone reductase (rxn08976_c0_EXP_1), EC 1.6.5.2, 1.6.5.3
   NADH + H+ + 2-Demethylmenaquinone 8 => NAD + 2-Demethylmenaquinol 8  (cytosol)
   Genes: G_SO_1011

758. quinone reductase (rxn08976_c0_EXP_2), EC 1.6.5.2, 1.6.5.3
   NADH + H+ + 2-Demethylmenaquinone 8 => NAD + 2-Demethylmenaquinol 8  (cytosol)
   Genes: G_SO_1010

759. quinone reductase (rxn08976_c0_EXP_3), EC 1.6.5.2, 1.6.5.3
   NADH + H+ + 2-Demethylmenaquinone 8 => NAD + 2-Demethylmenaquinol 8  (cytosol)
   Genes: G_SO_1018 and G_SO_1009 and G_SO_1019 and G_SO_1017 and G_SO_1015

760. quinone reductase (rxn08976_c0_EXP_4), EC 1.6.5.2, 1.6.5.3
   NADH + H+ + 2-Demethylmenaquinone 8 => NAD + 2-Demethylmenaquinol 8  (cytosol)
   Genes: G_SO_3517

761. Nucleoside triphosphate tripolyhydrolase (rxn09016_c0), EC 3.1.5.1
   H2O + GTP => H+ + Guanosine + Triphosphate  (cytosol)
   Genes: G_SO_2485

762. protoporphyrinogen oxidase (anaerobic) (rxn09180_c0_EXP_1), EC 1.3.3.4
   3 Fumarate + ProtoporphyrinogenIX => 3 Succinate + Protoporphyrin  (cytosol)
   Genes: G_SO_3720

763. protoporphyrinogen oxidase (anaerobic) (rxn09180_c0_EXP_2), EC 1.3.3.4
   3 Fumarate + ProtoporphyrinogenIX => 3 Succinate + Protoporphyrin  (cytosol)
   Genes: G_SO_0025

764. protoporphyrinogen oxidase (anaerobic) (rxn09180_c0_EXP_3), EC 1.3.3.4
   3 Fumarate + ProtoporphyrinogenIX => 3 Succinate + Protoporphyrin  (cytosol)
   Genes: G_SO_0027

765. phospho-L-threonine phosphatase (periplasmic) (rxn09212_c0)
   H2O + L-Threonine phosphate => Phosphate + L-Threonine  (cytosol)

766. Sulfate adenyltransferase (rxn09240_c0), EC 2.7.7.4
   H2O + ATP + GTP + Sulfate => Phosphate + PPi + GDP + H+ + APS  (cytosol)
   Genes: G_SO_3726 and G_SO_3727

767. AMP sulfite thioredoxin disulfide oxidoreductaseadenosine 5 phosphosulfate forming (rxn05256_c0), EC 1.8.4.10
   APS + trdrd => AMP + H+ + Sulfite + trdox  (cytosol)
   Genes: G_SO_3736 and unknown gene

768. peptide-methionine:thioredoxin-disulfide S-oxidoreductase (rxn07438_c0), EC 1.8.4.12
   H2O + trdox + Peptide-L-methionine => trdrd + Peptide-L-methionine (R)-S-oxide  (cytosol)
   Genes: G_SO_2588

769. O3 acetyl L serine thiosulfate 2 amino 2 carboxyethyltransferase reducing L cysteine forming (rxn05733_c0), EC 4.2.99.8
   H2S2O3 + O-Acetyl-L-serine + trdrd => Acetate + H+ + Sulfite + L-Cysteine + trdox  (cytosol)
   Genes: G_SO_2903

770. peptide_methionine_thioredoxin_disulfide_S_oxidoreductase_c0 (reversible) (rxn07438_c0_REV), EC 1.8.4.12
   trdrd + Peptide-L-methionine (R)-S-oxide => H2O + trdox + Peptide-L-methionine  (cytosol)
   Genes: G_SO_2588

771. hydrogen peroxide reductase (thioredoxin) (rxn09296_c0_EXP_1), EC 1.11.1.16
   H2O2 + trdrd => 2 H2O + trdox  (cytosol)
   Genes: G_SO_0452

772. hydrogen peroxide reductase (thioredoxin) (rxn09296_c0_EXP_2), EC 1.11.1.16
   H2O2 + trdrd => 2 H2O + trdox  (cytosol)
   Genes: G_SO_0406

773. hydrogen peroxide reductase (thioredoxin) (rxn09296_c0_EXP_3), EC 1.11.1.16
   H2O2 + trdrd => 2 H2O + trdox  (cytosol)
   Genes: G_SO_0269

774. UDP-N-acetyl-D-glucosamine pyrophosphohydrolase (periplasm) (rxn09341_c0), EC 3.6.1.45
   H2O + UDP-N-acetylglucosamine => 2 H+ + UMP + N-Acetyl-D-glucosamine1-phosphate  (cytosol)
   Genes: G_SO_2001

775. 3',5'-cyclic-nucleotide phosphodiesterase (rxn09559_c0)
   H2O + 3',5'-Cyclic CMP => CMP + H+  (cytosol)

776. guanylate kinase (GMP:dATP) (rxn09562_c0), EC 2.7.4.8
   H+ + dATP + GMP => GDP + dADP  (cytosol)
   Genes: G_SO_0361

777. cytosine 5-methyltransferase (rxn09888_c0), EC 2.1.1.37
   S-Adenosyl-L-methionine + Cytosine => S-Adenosyl-homocysteine + H+ + 5-Methylcytosine  (cytosol)
   Genes: G_SO_3006

778. acyl-CoA dehydrogenase (octanoyl-CoA) (rxn10011_c0), EC 1.3.99.3
   NADH + H+ + (2E)-Octenoyl-CoA => NAD + Octanoyl-CoA  (cytosol)
   Genes: G_SO_2536

779. acyl-CoA dehydrogenase (decanoyl-CoA) (rxn10012_c0), EC 1.3.99.3
   NADH + H+ + (2E)-Decenoyl-CoA => NAD + Decanoyl-CoA  (cytosol)
   Genes: G_SO_2536

780. fatty-acid-CoA thioesterase (decanoate) (rxn08439_c0), EC 3.1.2.2
   H2O + Decanoyl-CoA => CoA + H+ + Decanoate  (cytosol)
   Genes: G_SO_2928

781. acyl-CoA dehydrogenase (dodecanoyl-CoA) (rxn10013_c0)
   NADH + H+ + (2E)-Dodecenoyl-CoA => NAD + Lauroyl-CoA  (cytosol)
   Genes: G_SO_2536

782. acyl-CoA dehydrogenase (tetradecanoyl-CoA) (rxn10014_c0), EC 1.3.99.3
   NADH + H+ + (2E)-Tetradecenoyl-CoA => NAD + Myristoyl-CoA  (cytosol)
   Genes: G_SO_2536

783. adenylate_kinase_Inorganic_triphosphate_c0 (reversible) (rxn10052_c0_REV), EC 2.7.4.3
   ADP + PPi => AMP + H+ + Triphosphate  (cytosol)
   Genes: G_SO_2018

784. NAD kinase (dTTP) (rxn10060_c0), EC 2.7.1.23
   NAD + TTP => NADP + H+ + dTDP  (cytosol)
   Genes: G_SO_1523

785. S-adenosylmethione:2-demethylmenaquinone methyltransferase (rxn10094_c0)
   S-Adenosyl-L-methionine + 2-Demethylmenaquinone 8 => S-Adenosyl-homocysteine + H+ + Menaquinone 8  (cytosol)
   Genes: G_SO_4199

786. Phosphatidylglycerol phosphate phosphatase (Ecoli) (rxn10107_c0_EXP_1), EC 3.1.3.27
   H2O + Phosphatidylglycerophosphate => Phosphate + Phospatidylglycerol (Ecoli)  (cytosol)
   Genes: G_SO_3463

787. Phosphatidylglycerol phosphate phosphatase (Ecoli) (rxn10107_c0_EXP_2), EC 3.1.3.27
   H2O + Phosphatidylglycerophosphate => Phosphate + Phospatidylglycerol (Ecoli)  (cytosol)
   Genes: G_SO_4335

788. succinate dehyrdogenase (rxn10126_c0_EXP_1)
   FADH2 + Ubiquinone-8 => FAD + Ubiquinol-8  (cytosol)
   Genes: G_SO_1928

789. succinate dehyrdogenase (rxn10126_c0_EXP_2)
   FADH2 + Ubiquinone-8 => FAD + Ubiquinol-8  (cytosol)
   Genes: G_SO_0398 and G_SO_1929

790. succinate dehyrdogenase (rxn10126_c0_EXP_3)
   FADH2 + Ubiquinone-8 => FAD + Ubiquinol-8  (cytosol)
   Genes: G_SO_0399

791. succinate dehyrdogenase (rxn10126_c0_EXP_4)
   FADH2 + Ubiquinone-8 => FAD + Ubiquinol-8  (cytosol)
   Genes: G_SO_1927

792. 4-(phosphonooxy)threonine:NAD oxidoreductase (rxn11663_c0), EC 1.1.1.262
   NAD + 4-(Phosphonooxy)-threonine => NADH + CO2 + 3-Amino-2-oxopropyl phosphate  (cytosol)
   Genes: G_SO_3638

793. Methyltransferase (rxn11944_c0), EC 2.1.1.-
   S-Adenosyl-L-methionine + Tetrahydropteroyltri-L-glutamate => S-Adenosyl-homocysteine + H+ + 5-Methyltetrahydropteroyltri-L-glutamate  (cytosol)
   Genes: G_SO_0818

794. rxn12188 (rxn12188_c0), EC 3.1.3.-, 3.1.3.68
   H2O + D-fructose-1-phosphate => Phosphate + D-Fructose  (cytosol)
   Genes: G_SO_0431

795. 2-octaprenyl-6-methoxyphenol hydroxylase (rxn12224_c0)
   O2 + 2-Octaprenyl-6-methoxyphenol => H2O + 2-Octaprenyl-6-methoxy-1,4-benzoquinone  (cytosol)
   Genes: G_SO_0777

796. aminopeptidase (rxn12633_c0_EXP_1), EC 3.4.13.18
   H2O + ala-L-asp-L => L-Alanine + L-Aspartate  (cytosol)
   Genes: G_SO_1627

797. L-aspartate oxidase (rxn13761_c0)
   L-Aspartate + methylmenaquinone 7 => Iminoaspartate + methymenaquinol 7  (cytosol)
   Genes: G_SO_1341

798. succinate dehydrogenase (methylmenaquinol 7: 0proton) (rxn13707_c0_EXP_1), EC 1.3.99.1
   Fumarate + methymenaquinol 7 => Succinate + methylmenaquinone 7  (cytosol)
   Genes: G_SO_0396 and G_SO_0397 and G_SO_0398 and G_SO_0399

799. dihydroorotate dehydrogenase (rxn13691_c0), EC 1.3.99.11
   S-Dihydroorotate + methylmenaquinone 7 => Orotate + methymenaquinol 7  (cytosol)
   Genes: G_SO_2592

800. succinate dehydrogenase (methylmenaquinol 7: 0proton) (rxn13707_c0_EXP_2), EC 1.3.99.1
   Fumarate + methymenaquinol 7 => Succinate + methylmenaquinone 7  (cytosol)
   Genes: G_SO_1928 and G_SO_1927 and G_SO_1929 and unknown gene and G_SO_0970

801. L-Lactate dehydrogenase (menaquinone-7) (rxn13720_c0), EC 1.1.2.3
   L-Lactate + methylmenaquinone 7 => Pyruvate + methymenaquinol 7  (cytosol)
   Genes: G_SO_1518 and G_SO_1519 and G_SO_1520

802. succinate dehydrogenase (methylmenaquinol 7: 0proton) (rxn13707_c0_EXP_3), EC 1.3.99.1
   Fumarate + methymenaquinol 7 => Succinate + methylmenaquinone 7  (cytosol)
   Genes: G_SO_4620

803. NADH dehydrogenase (methylmenaquinone7 & no proton) (rxn13728_c0), EC 1.6.99.3
   NADH + H+ + methylmenaquinone 7 => NAD + methymenaquinol 7  (cytosol)
   Genes: G_SO_3517

804. succinate dehydrogenase (methylmenaquinol 7: 0proton) (rxn13707_c0_EXP_4), EC 1.3.99.1
   Fumarate + methymenaquinol 7 => Succinate + methylmenaquinone 7  (cytosol)
   Genes: 211586.77.peg.3619

805. succinate dehydrogenase (methylmenaquinol 7: 0proton) (rxn13707_c0_EXP_5), EC 1.3.99.1
   Fumarate + methymenaquinol 7 => Succinate + methylmenaquinone 7  (cytosol)
   Genes: G_SO_1421 and unknown gene

806. aminopeptidase (rxn12633_c0_EXP_10), EC 3.4.13.18
   H2O + ala-L-asp-L => L-Alanine + L-Aspartate  (cytosol)
   Genes: G_SO_2115

807. aminopeptidase (rxn12633_c0_EXP_2), EC 3.4.13.18
   H2O + ala-L-asp-L => L-Alanine + L-Aspartate  (cytosol)
   Genes: G_SO_1368

808. aminopeptidase (rxn12633_c0_EXP_3), EC 3.4.13.18
   H2O + ala-L-asp-L => L-Alanine + L-Aspartate  (cytosol)
   Genes: G_SO_1117

809. aminopeptidase (rxn12633_c0_EXP_4), EC 3.4.13.18
   H2O + ala-L-asp-L => L-Alanine + L-Aspartate  (cytosol)
   Genes: G_SO_0959

810. aminopeptidase (rxn12633_c0_EXP_5), EC 3.4.13.18
   H2O + ala-L-asp-L => L-Alanine + L-Aspartate  (cytosol)
   Genes: G_SO_2600

811. aminopeptidase (rxn12633_c0_EXP_6), EC 3.4.13.18
   H2O + ala-L-asp-L => L-Alanine + L-Aspartate  (cytosol)
   Genes: G_SO_1059

812. aminopeptidase (rxn12633_c0_EXP_7), EC 3.4.13.18
   H2O + ala-L-asp-L => L-Alanine + L-Aspartate  (cytosol)
   Genes: G_SO_1115

813. aminopeptidase (rxn12633_c0_EXP_8), EC 3.4.13.18
   H2O + ala-L-asp-L => L-Alanine + L-Aspartate  (cytosol)
   Genes: G_SO_2115

814. aminopeptidase (rxn12633_c0_EXP_9), EC 3.4.13.18
   H2O + ala-L-asp-L => L-Alanine + L-Aspartate  (cytosol)
   Genes: G_SO_0876

815. methionyl aminopeptidase (rxn12634_c0_EXP_1)
   H2O + gly-glu-L => L-Glutamate + Glycine  (cytosol)
   Genes: G_SO_1627

816. ATP:L-glutamate 1-phosphotransferase (rxn00181_c0), EC 2.7.2.13
   ATP + L-Glutamate => ADP + L-Glutamyl 1-phosphate  (cytosol)
   Genes: G_SO_0932

817. ATP_L_glutamate_1_phosphotransferase_c0 (reversible) (rxn00181_c0_REV), EC 2.7.2.13
   ADP + L-Glutamyl 1-phosphate => ATP + L-Glutamate  (cytosol)
   Genes: G_SO_0932

818. 10-Formyltetrahydrofolate:L-glutamate ligase (ADP-forming) (rxn01210_c0), EC 6.3.2.12, 6.3.2.17
   ATP + L-Glutamate + 10-Formyltetrahydrofolate => ADP + Phosphate + H+ + 10-Formyl-THF-L-glutamate  (cytosol)
   Genes: G_SO_3067

819. 4_Hydroxy_L_glutamate_2_oxoglutarate_aminotransferase_c0 (reversible) (rxn02339_c0_REV_EXP_1), EC 2.6.1.23
   L-Glutamate + 4-Hydroxy-2-oxoglutarate => 2-Oxoglutarate + 4-Hydroxy-L-glutamate  (cytosol)
   Genes: G_SO_2483

820. Thymine,2-oxoglutarate:oxygen oxidoreductase (7-hydroxylating) (rxn01026_c0), EC 1.14.11.6
   O2 + 2-Oxoglutarate + Thymine => CO2 + Succinate + 5-Hydroxymethyluracil  (cytosol)

821. 5-hydroxymethyluracil,2-oxoglutarate:oxygen oxidoreductase (rxn14323_c0), EC 1.14.11.6
   O2 + 2-Oxoglutarate + 5-Hydroxymethyluracil => H2O + CO2 + Succinate + 5-Formyluracil  (cytosol)

822. 5-formyluracil,2-oxoglutarate:oxygen oxidoreductase (rxn13969_c0), EC 1.14.11.6
   O2 + 2-Oxoglutarate + 5-Formyluracil => CO2 + Succinate + H+ + Uracil 5-carboxylate  (cytosol)

823. uracil-5-carboxylate carboxy-lyase (uracil-forming) (rxn00716_c0), EC 4.1.1.66
   H+ + Uracil 5-carboxylate => CO2 + Uracil  (cytosol)

824. 2-oxoglutarate:[dihydrolipoyllysine-residue succinyltransferase]-lipoyllysine 2-oxidoreductase (decarboxylating, acceptor-succinylating) (rxn01243_c0), EC 1.2.4.2
   2-Oxoglutarate + H+ + Lipoamide => CO2 + S-Succinyldihydrolipoamide  (cytosol)
   Genes: G_SO_1930

825. 4-Hydroxy-L-glutamate:2-oxoglutarate aminotransferase (rxn02339_c0_EXP_1), EC 2.6.1.23
   2-Oxoglutarate + 4-Hydroxy-L-glutamate => L-Glutamate + 4-Hydroxy-2-oxoglutarate  (cytosol)
   Genes: G_SO_2483

826. 4_Hydroxy_L_glutamate_2_oxoglutarate_aminotransferase_c0 (reversible) (rxn02339_c0_REV_EXP_2), EC 2.6.1.23
   L-Glutamate + 4-Hydroxy-2-oxoglutarate => 2-Oxoglutarate + 4-Hydroxy-L-glutamate  (cytosol)
   Genes: G_SO_2406

827. 4-Hydroxy-L-glutamate:2-oxoglutarate aminotransferase (rxn02339_c0_EXP_2), EC 2.6.1.23
   2-Oxoglutarate + 4-Hydroxy-L-glutamate => L-Glutamate + 4-Hydroxy-2-oxoglutarate  (cytosol)
   Genes: G_SO_2406

828. 4_Hydroxy_L_glutamate_2_oxoglutarate_aminotransferase_c0 (reversible) (rxn02339_c0_REV_EXP_3), EC 2.6.1.23
   L-Glutamate + 4-Hydroxy-2-oxoglutarate => 2-Oxoglutarate + 4-Hydroxy-L-glutamate  (cytosol)
   Genes: G_SO_2282

829. 4-Hydroxy-L-glutamate:2-oxoglutarate aminotransferase (rxn02339_c0_EXP_3), EC 2.6.1.23
   2-Oxoglutarate + 4-Hydroxy-L-glutamate => L-Glutamate + 4-Hydroxy-2-oxoglutarate  (cytosol)
   Genes: G_SO_2282

830. 4_Hydroxy_L_glutamate_2_oxoglutarate_aminotransferase_c0 (reversible) (rxn02339_c0_REV_EXP_4), EC 2.6.1.23
   L-Glutamate + 4-Hydroxy-2-oxoglutarate => 2-Oxoglutarate + 4-Hydroxy-L-glutamate  (cytosol)
   Genes: G_SO_2350

831. 4-Hydroxy-L-glutamate:2-oxoglutarate aminotransferase (rxn02339_c0_EXP_4), EC 2.6.1.23
   2-Oxoglutarate + 4-Hydroxy-L-glutamate => L-Glutamate + 4-Hydroxy-2-oxoglutarate  (cytosol)
   Genes: G_SO_2350

832. gamma glutamyltranspeptidase family protein (rxn02792_c0_EXP_1), EC 2.3.2.2
   L-Glutamate + H+ + L-3-Cyanoalanine => H2O + CO2 + gamma-Glutamyl-3-aminopropiononitrile  (cytosol)
   Genes: G_SO_0741

833. gamma glutamyltranspeptidase family protein (rxn02792_c0_EXP_2), EC 2.3.2.2
   L-Glutamate + H+ + L-3-Cyanoalanine => H2O + CO2 + gamma-Glutamyl-3-aminopropiononitrile  (cytosol)
   Genes: G_SO_1952

834. CMP-8-amino-3,8-dideoxy-D-manno-oct-2-ulosonic acid synthase (rxn13680_c0)
   NAD + L-Glutamate + CMP-KDO => NADH + 2-Oxoglutarate + H+ + CMP-8-amino-3,8-dideoxy-D-manno-oct-2-ulosonic acid  (cytosol)

835. (reversible) (rxn13680_c0_REV)
   NADH + 2-Oxoglutarate + H+ + CMP-8-amino-3,8-dideoxy-D-manno-oct-2-ulosonic acid => NAD + L-Glutamate + CMP-KDO  (cytosol)

836. 8-amino 3,8-dideoxy-D-manno-octulosonic acid transferase (rxn13725_c0)
   Phosphate + Lipid A disaccharide + CMP-8-amino-3,8-dideoxy-D-manno-oct-2-ulosonic acid => H2O + CMP + H+ + Kdo8N-lipid IV(A)  (cytosol)
   Genes: G_SO_4676

837. (S)-4-Amino-5-oxopentanoate:NADP+ 5-oxidoreductase (rxn02990_c0), EC 1.2.1.41
   NADPH + H+ + L-Glutamyl 1-phosphate => NADP + Phosphate + L-Glutamate1-semialdehyde  (cytosol)
   Genes: G_SO_1122

838. methionyl aminopeptidase (rxn12634_c0_EXP_2)
   H2O + gly-glu-L => L-Glutamate + Glycine  (cytosol)
   Genes: G_SO_1368

839. methionyl aminopeptidase (rxn12634_c0_EXP_3)
   H2O + gly-glu-L => L-Glutamate + Glycine  (cytosol)
   Genes: G_SO_1117

840. methionyl aminopeptidase (rxn12634_c0_EXP_4)
   H2O + gly-glu-L => L-Glutamate + Glycine  (cytosol)
   Genes: G_SO_0959

841. methionyl aminopeptidase (rxn12634_c0_EXP_5)
   H2O + gly-glu-L => L-Glutamate + Glycine  (cytosol)
   Genes: G_SO_1059

842. methionyl aminopeptidase (rxn12634_c0_EXP_6)
   H2O + gly-glu-L => L-Glutamate + Glycine  (cytosol)
   Genes: G_SO_2600

843. methionyl aminopeptidase (rxn12634_c0_EXP_7)
   H2O + gly-glu-L => L-Glutamate + Glycine  (cytosol)
   Genes: G_SO_1115

844. methionyl aminopeptidase (rxn12634_c0_EXP_8)
   H2O + gly-glu-L => L-Glutamate + Glycine  (cytosol)
   Genes: G_SO_2115

845. methionyl aminopeptidase (rxn12634_c0_EXP_9)
   H2O + gly-glu-L => L-Glutamate + Glycine  (cytosol)
   Genes: G_SO_0876

846. aminopeptidase (rxn12635_c0_EXP_1), EC 3.4.13.18
   H2O + Gly-Met => Glycine + L-Methionine  (cytosol)
   Genes: G_SO_1627

847. aminopeptidase (rxn12635_c0_EXP_10), EC 3.4.13.18
   H2O + Gly-Met => Glycine + L-Methionine  (cytosol)
   Genes: G_SO_2115

848. aminopeptidase (rxn12635_c0_EXP_2), EC 3.4.13.18
   H2O + Gly-Met => Glycine + L-Methionine  (cytosol)
   Genes: G_SO_1368

849. aminopeptidase (rxn12635_c0_EXP_3), EC 3.4.13.18
   H2O + Gly-Met => Glycine + L-Methionine  (cytosol)
   Genes: G_SO_0959

850. aminopeptidase (rxn12635_c0_EXP_4), EC 3.4.13.18
   H2O + Gly-Met => Glycine + L-Methionine  (cytosol)
   Genes: G_SO_1117

851. aminopeptidase (rxn12635_c0_EXP_5), EC 3.4.13.18
   H2O + Gly-Met => Glycine + L-Methionine  (cytosol)
   Genes: G_SO_2600

852. aminopeptidase (rxn12635_c0_EXP_6), EC 3.4.13.18
   H2O + Gly-Met => Glycine + L-Methionine  (cytosol)
   Genes: G_SO_1059

853. aminopeptidase (rxn12635_c0_EXP_7), EC 3.4.13.18
   H2O + Gly-Met => Glycine + L-Methionine  (cytosol)
   Genes: G_SO_1115

854. aminopeptidase (rxn12635_c0_EXP_8), EC 3.4.13.18
   H2O + Gly-Met => Glycine + L-Methionine  (cytosol)
   Genes: G_SO_2115

855. aminopeptidase (rxn12635_c0_EXP_9), EC 3.4.13.18
   H2O + Gly-Met => Glycine + L-Methionine  (cytosol)
   Genes: G_SO_0876

856. aminopeptidase (rxn12637_c0_EXP_1), EC 3.4.13.18
   H2O + gly-asp-L => Glycine + L-Aspartate  (cytosol)
   Genes: G_SO_1627

857. aminopeptidase (rxn12637_c0_EXP_10), EC 3.4.13.18
   H2O + gly-asp-L => Glycine + L-Aspartate  (cytosol)
   Genes: G_SO_2115

858. aminopeptidase (rxn12637_c0_EXP_2), EC 3.4.13.18
   H2O + gly-asp-L => Glycine + L-Aspartate  (cytosol)
   Genes: G_SO_1368

859. aminopeptidase (rxn12637_c0_EXP_3), EC 3.4.13.18
   H2O + gly-asp-L => Glycine + L-Aspartate  (cytosol)
   Genes: G_SO_0959

860. aminopeptidase (rxn12637_c0_EXP_4), EC 3.4.13.18
   H2O + gly-asp-L => Glycine + L-Aspartate  (cytosol)
   Genes: G_SO_1117

861. aminopeptidase (rxn12637_c0_EXP_5), EC 3.4.13.18
   H2O + gly-asp-L => Glycine + L-Aspartate  (cytosol)
   Genes: G_SO_2600

862. aminopeptidase (rxn12637_c0_EXP_6), EC 3.4.13.18
   H2O + gly-asp-L => Glycine + L-Aspartate  (cytosol)
   Genes: G_SO_1059

863. aminopeptidase (rxn12637_c0_EXP_7), EC 3.4.13.18
   H2O + gly-asp-L => Glycine + L-Aspartate  (cytosol)
   Genes: G_SO_1115

864. aminopeptidase (rxn12637_c0_EXP_8), EC 3.4.13.18
   H2O + gly-asp-L => Glycine + L-Aspartate  (cytosol)
   Genes: G_SO_2115

865. aminopeptidase (rxn12637_c0_EXP_9), EC 3.4.13.18
   H2O + gly-asp-L => Glycine + L-Aspartate  (cytosol)
   Genes: G_SO_0876

866. methionyl aminopeptidase (rxn12638_c0_EXP_1)
   H2O + gly-pro-L => Glycine + L-Proline  (cytosol)
   Genes: G_SO_1627

867. proline oxidase (rxn13741_c0), EC 1.5.1.2
   L-Proline + Ubiquinone-8 => H+ + 1-Pyrroline-5-carboxylate + Ubiquinol-8  (cytosol)
   Genes: G_SO_3774

868. methionyl aminopeptidase (rxn12638_c0_EXP_10)
   H2O + gly-pro-L => Glycine + L-Proline  (cytosol)
   Genes: G_SO_2115

869. methionyl aminopeptidase (rxn12638_c0_EXP_2)
   H2O + gly-pro-L => Glycine + L-Proline  (cytosol)
   Genes: G_SO_0959